Glycolysis / Gluconeogenesis in Buchnera aphidicola subsp. Schizaphis graminum (strain Sg)
Subsystem of Path2Models BMID000000141333, a genome-scale metabolic model of Buchnera aphidicola subsp. Schizaphis graminum (strain Sg). It holds 22 reactions and 27 genes.
The model assigns no subsystems; reactions are grouped by the KEGG pathway of their KEGG reaction, so a group may be only a fragment of its pathway. Arrows are two-way because the pipeline did not curate directions.

- D-fructofuranose 1,6-bisphosphate(4-) <-> D-glyceraldehyde 3-phosphate + glycerone phosphate in the intracellular. D-fructose-1,6-bisphosphate D-glyceraldehyde-3-phosphate-lyase (glycerone-phosphate-forming) (EC 4.1.2.13), encoded by fbaA [BUsg436] or MetaCyc_BU451_MONOMER.
- H(+) + NADH(2-) + 3-phosphonato-D-glyceroyl phosphate(4-) <-> D-glyceraldehyde 3-phosphate + NAD(+) + phosphate in the intracellular. D-glyceraldehyde-3-phosphate:NAD+ oxidoreductase (phosphorylating) (EC 1.2.1.12, 1.2.1.13, 1.2.1.59), encoded by gap [BUsg287] or MetaCyc_BU298_MONOMER.
- glycerone phosphate <-> D-glyceraldehyde 3-phosphate in the intracellular. D-glyceraldehyde-3-phosphate aldose-ketose-isomerase (EC 5.3.1.1), encoded by tpiA [BUsg297] or MetaCyc_BU307_MONOMER.
- H(+) + 3-phosphonato-D-glyceroyl phosphate(4-) + NADPH <-> NADP(+) + D-glyceraldehyde 3-phosphate + phosphate in the intracellular. D-glyceraldehyde-3-phosphate:NADP+ oxidoreductase (phosphorylating) (EC 1.2.1.13, 1.2.1.59), encoded by gap [BUsg287].
- H(+) + NADH(2-) + Enzyme N6-(lipoyl)lysine <-> dihydrolipoylprotein + NAD(+) in the intracellular. enzyme N6-(dihydrolipoyl)lysine:NAD+ oxidoreductase (EC 1.8.1.4), encoded by lpdA [BUsg201] or BUSG_RS01535 [BUsg292] or sucB [BUsg293] or aceE [BUsg199] or BUSG_RS01055 [BUsg200].
- dihydrolipoylprotein + acetyl-CoA(4-) <-> CoA + [Dihydrolipoyllysine-residue acetyltransferase] S-acetyldihydrolipoyllysine in the intracellular. acetyl-CoA:enzyme N6-(dihydrolipoyl)lysine S-acetyltransferase (EC 2.3.1.12), encoded by BUSG_RS01055 [BUsg200] or aceE [BUsg199] or lpdA [BUsg201].
- H(+) + [Dihydrolipoyllysine-residue acetyltransferase] S-acetyldihydrolipoyllysine + Thiamine diphosphate <-> 2-Hydroxyethyl-ThPP + Enzyme N6-(lipoyl)lysine in the intracellular. R03270 (EC 1.2.4.1), encoded by aceE [BUsg199] or BUSG_RS01055 [BUsg200] or lpdA [BUsg201].
- H(+) + H(+) + pyruvate + Thiamine diphosphate <-> CO(2) + 2-Hydroxyethyl-ThPP in the intracellular. pyruvate:thiamin diphosphate acetaldehydetransferase (decarboxylating) (EC 1.2.4.1, 2.2.1.6, 4.1.1.1), encoded by aceE [BUsg199] or ilvN [BUsg219] or BUSG_RS01155 [BUsg220] or BUSG_RS01055 [BUsg200] or lpdA [BUsg201].
- H(+) + CO(2) + reduced ferredoxin + acetyl-CoA(4-) <-> CoA + oxidized ferredoxin + pyruvate in the intracellular. pyruvate:ferredoxin 2-oxidoreductase (CoA-acetylating) (EC 1.2.7.-, 1.2.7.1), encoded by aceE [BUsg199] or BUSG_RS01055 [BUsg200] or lpdA [BUsg201].
- pyruvate + ATP <-> H(+) + ADP + phosphoenolpyruvate in the intracellular. ATP:pyruvate 2-O-phosphotransferase (EC 2.7.1.40), encoded by pyk [BUsg311] or MetaCyc_BU319_MONOMER.
- H2O + phosphoenolpyruvate <-> 2-phospho-D-glycerate in the intracellular. 2-phospho-D-glycerate hydro-lyase (phosphoenolpyruvate-forming) (EC 4.2.1.11), encoded by eno [BUsg400] or MetaCyc_BU417_MONOMER.
- 3-phospho-D-glycerate <-> 2-phospho-D-glycerate in the intracellular. 2-Phospho-D-glycerate 2,3-phosphomutase (EC 5.4.2.1, 5.4.2.4), encoded by gpmA [BUsg294] or MetaCyc_BU304_MONOMER.
- H(+) + D-fructofuranose 1,6-bisphosphate(4-) + ADP <-> ATP + beta-D-fructofuranose 6-phosphate(2-) in the intracellular. ATP:D-fructose-6-phosphate 1-phosphotransferase (EC 2.7.1.11), encoded by pfkA [BUsg295] or MetaCyc_BU305_MONOMER.
- beta-D-fructofuranose 6-phosphate(2-) <-> alpha-D-glucose 6-phosphate(2-) in the intracellular. alpha-D-Glucose 6-phosphate ketol-isomerase (EC 5.3.1.9), encoded by pgi [BUsg553] or MetaCyc_BU573_MONOMER.
- 2 H(+) + alpha-D-glucose 6-phosphate(2-) + Protein histidine <-> D-glucopyranose + Protein N(pi)-phospho-L-histidine in the intracellular. Protein-N(pai)-phosphohistidine:sugar N(pai)-phosphotransferase (EC 2.7.1.69), encoded by crr [BUsg060] or ptsG [BUsg344].
- 2 H(+) + arbutin 6-phosphate + Protein histidine <-> hydroquinone O-beta-D-glucopyranoside + Protein N(pi)-phospho-L-histidine in the intracellular. Protein-N(pai)-phosphohistidine:sugar N(pai)-phosphotransferase (EC 2.7.1.69), encoded by crr [BUsg060].
- 2 H(+) + salicin-6-phosphate + Protein histidine <-> salicin + Protein N(pi)-phospho-L-histidine in the intracellular. Protein-N(pai)-phosphohistidine:sugar N(pai)-phosphotransferase (EC 2.7.1.69), encoded by crr [BUsg060].
- alpha-D-glucose 6-phosphate(2-) <-> beta-D-glucose 6-phosphate(2-) in the intracellular. alpha-D-Glucose 6-phosphate ketol-isomerase (EC 5.1.3.15, 5.3.1.9), encoded by pgi [BUsg553].
- beta-D-fructofuranose 6-phosphate(2-) <-> beta-D-glucose 6-phosphate(2-) in the intracellular. D-glucose-6-phosphate aldose-ketose-isomerase (EC 5.3.1.9), encoded by pgi [BUsg553] or MetaCyc_BU573_MONOMER.
- H2O + D-fructofuranose 1,6-bisphosphate(4-) <-> beta-D-fructofuranose 6-phosphate(2-) + phosphate in the intracellular. D-Fructose-1,6-bisphosphate 1-phosphohydrolase (EC 3.1.3.11), encoded by pfkA [BUsg295].
- H(+) + AMP + D-fructofuranose 1,6-bisphosphate(4-) <-> ADP + beta-D-fructofuranose 6-phosphate(2-) in the intracellular. ADP:D-fructose-6-phosphate 1-phosphotransferase (EC 2.7.1.146), encoded by pfkA [BUsg295].
- 3-phosphonato-D-glyceroyl phosphate(4-) + ADP <-> 3-phospho-D-glycerate + ATP in the intracellular. ATP:3-phospho-D-glycerate 1-phosphotransferase (EC 2.7.2.3), encoded by BUSG_RS02280 [BUsg435] or MetaCyc_BU450_MONOMER.